Arginine and proline metabolism in Homo sapiens
Subsystem of ecModel (SysBioChalmers/EnzymeConstrained_humanModels), a genome-scale metabolic model of Homo sapiens. It holds 168 reactions and 43 genes.

reaction | equation | compartment | EC | gene rule | PMID
HMR_4191 | arginine -> agmatine + CO2 | mitochondria | 4.1.1.19 | AZIN2 | -
(No1) | agmatine [mitochondria] + H2O [mitochondria] + 9.2593e-05 prot_Q9BSE5 [extracellular] -> putrescine [mitochondria] + urea [mitochondria] | several | - | AGMAT | -
(arm) | CO2 + H2O -> pmet_HMR_3956 | mitochondria | - | CA5B or CA5A | -
(No1) | pmet_HMR_3956 [mitochondria] + 6.6138e-11 prot_Q9Y2D0 [extracellular] -> H+ [mitochondria] + HCO3- [mitochondria] | several | - | CA5B | -
(No2) | pmet_HMR_3956 [mitochondria] + 6.6138e-11 prot_P35218 [extracellular] -> H+ [mitochondria] + HCO3- [mitochondria] | several | - | CA5A | -
(No1) | H+ [cytosol] + SAM [cytosol] + 1.0265e-06 prot_P17707 [extracellular] -> CO2 [cytosol] + S-adenosylmethioninamine [cytosol] | several | - | AMD1 | -
(No1) | putrescine [cytosol] + S-adenosylmethioninamine [cytosol] + 0.0001462 prot_P19623 [extracellular] -> 5-methylthioadenosine [cytosol] + H+ [cytosol] + spermidine [cytosol] | several | - | SRM | -
(No1) | 5-methylthioadenosine [cytosol] + Pi [cytosol] + 4.7081e-05 prot_Q13126 [extracellular] -> adenine [cytosol] + methylthioribose-1p [cytosol] | several | - | MTAP | -
(arm) | S-adenosylmethioninamine + spermidine -> pmet_HMR_4077 | cytosol | - | SMS or SRM | -
(No1) | pmet_HMR_4077 [cytosol] + 8.6806e-06 prot_P52788 [extracellular] -> 5-methylthioadenosine [cytosol] + H+ [cytosol] + spermine [cytosol] | several | - | SMS | -
(No1) | H2O [cytosol] + O2 [cytosol] + spermine [cytosol] + 2.5253e-06 prot_Q16853 [extracellular] -> H2O2 [cytosol] + NH3 [cytosol] + spermine monoaldehyde [cytosol] | several | - | AOC3 | -
(No1) | H2O [cytosol] + O2 [cytosol] + spermine monoaldehyde [cytosol] + 2.5253e-06 prot_Q16853 [extracellular] -> H2O2 [cytosol] + NH3 [cytosol] + spermine dialdehyde [cytosol] | several | - | AOC3 | -
(reversible) (arm) | acetyl-CoA + spermine -> pmet_HMR_6929_REV | cytosol | - | SAT1 or SAT2 | -
(reversible) (No1) | 5.5556e-05 prot_P21673 [extracellular] + pmet_HMR_6929_REV [cytosol] -> CoA [cytosol] + N1-acetylspermine [cytosol] | several | - | SAT1 | -
(reversible) | acetyl-CoA + N1-acetylspermine -> CoA + N1,N12-diacetylspermine | cytosol | - | - | -
HMR_6956 | CoA + N1,N12-diacetylspermine -> acetyl-CoA + N1-acetylspermine | cytosol | - | - | -
(arm) | acetyl-CoA + putrescine -> pmet_HMR_8603 | cytosol | - | SAT1 or SAT2 | -
(No1) | 0.00032375 prot_P21673 [extracellular] + pmet_HMR_8603 [cytosol] -> CoA [cytosol] + N-acetylputrescine [cytosol] | several | - | SAT1 | -
(arm) | H2O + N-acetylputrescine + O2 -> pmet_HMR_8604 | cytosol | - | MAOB or AOC3 or MAOA | -
(No1) | pmet_HMR_8604 [cytosol] + 5.144e-05 prot_P27338 [extracellular] -> H2O2 [cytosol] + N4-acetylaminobutanal [cytosol] + NH3 [cytosol] | several | - | MAOB | -
(arm) | H2O + N4-acetylaminobutanal + NAD+ -> pmet_HMR_8605 | cytosol | - | ALDH3A2 or ALDH2 or ALDH1B1 or ALDH9A1 or ALDH7A1 | -
(No1) | 7.9365e-05 prot_P51648 [extracellular] + pmet_HMR_8605 [cytosol] -> 4-acetamidobutanoate [cytosol] + H+ [cytosol] + NADH [cytosol] | several | - | ALDH3A2 | -
(No2) | 7.9365e-05 prot_P05091 [extracellular] + pmet_HMR_8605 [cytosol] -> 4-acetamidobutanoate [cytosol] + H+ [cytosol] + NADH [cytosol] | several | - | ALDH2 | -
(No3) | 7.9365e-05 prot_P30837 [extracellular] + pmet_HMR_8605 [cytosol] -> 4-acetamidobutanoate [cytosol] + H+ [cytosol] + NADH [cytosol] | several | - | ALDH1B1 | -
(No4) | 7.9365e-05 prot_P49189 [extracellular] + pmet_HMR_8605 [cytosol] -> 4-acetamidobutanoate [cytosol] + H+ [cytosol] + NADH [cytosol] | several | - | ALDH9A1 | -
(No5) | 7.9365e-05 prot_P49419 [extracellular] + pmet_HMR_8605 [cytosol] -> 4-acetamidobutanoate [cytosol] + H+ [cytosol] + NADH [cytosol] | several | - | ALDH7A1 | -
(No2) | 2.5253e-06 prot_Q16853 [extracellular] + pmet_HMR_8604 [cytosol] -> H2O2 [cytosol] + N4-acetylaminobutanal [cytosol] + NH3 [cytosol] | several | - | AOC3 | -
(No3) | pmet_HMR_8604 [cytosol] + 5.144e-05 prot_P21397 [extracellular] -> H2O2 [cytosol] + N4-acetylaminobutanal [cytosol] + NH3 [cytosol] | several | - | MAOA | -
(No2) | 0.00032375 prot_Q96F10 [extracellular] + pmet_HMR_8603 [cytosol] -> CoA [cytosol] + N-acetylputrescine [cytosol] | several | - | SAT2 | -
(reversible) (arm) | acetyl-CoA + spermidine -> pmet_HMR_6938_REV | cytosol | - | SAT1 or SAT2 | -
(reversible) (No1) | 3.1928e-05 prot_P21673 [extracellular] + pmet_HMR_6938_REV [cytosol] -> CoA [cytosol] + N1-acetylspermidine [cytosol] | several | - | SAT1 | -
(arm) | CoA + N1-acetylspermidine -> pmet_HMR_6938 | cytosol | - | SAT1 or SAT2 | -
(No1) | 4.9383e-06 prot_P21673 [extracellular] + pmet_HMR_6938 [cytosol] -> acetyl-CoA [cytosol] + spermidine [cytosol] | several | - | SAT1 | -
(No1) | H2O [cytosol] + O2 [cytosol] + spermidine [cytosol] + 2.5253e-06 prot_Q16853 [extracellular] -> H2O2 [cytosol] + NH3 [cytosol] + spermidine monoaldehyde 1 [cytosol] | several | - | AOC3 | -
(No1) | H2O [cytosol] + O2 [cytosol] + spermidine monoaldehyde 1 [cytosol] + 2.5253e-06 prot_Q16853 [extracellular] -> H2O2 [cytosol] + NH3 [cytosol] + spermidine dialdehyde [cytosol] | several | - | AOC3 | -
(No1) | H2O [cytosol] + O2 [cytosol] + spermidine [cytosol] + 2.5253e-06 prot_Q16853 [extracellular] -> H2O2 [cytosol] + NH3 [cytosol] + spermidine monoaldehyde 2 [cytosol] | several | - | AOC3 | -
(No1) | H2O [cytosol] + O2 [cytosol] + spermidine monoaldehyde 2 [cytosol] + 2.5253e-06 prot_Q16853 [extracellular] -> H2O2 [cytosol] + NH3 [cytosol] + spermidine dialdehyde [cytosol] | several | - | AOC3 | -
(No2) | 4.9383e-06 prot_Q96F10 [extracellular] + pmet_HMR_6938 [cytosol] -> acetyl-CoA [cytosol] + spermidine [cytosol] | several | - | SAT2 | -
(No1) | H2O [cytosol] + N1-acetylspermidine [cytosol] + O2 [cytosol] + 4.0611e-07 prot_Q9NWM0 [extracellular] -> acetamidopropanal [cytosol] + H2O2 [cytosol] + putrescine [cytosol] | several | - | SMOX | -
(reversible) (No2) | 3.1928e-05 prot_Q96F10 [extracellular] + pmet_HMR_6938_REV [cytosol] -> CoA [cytosol] + N1-acetylspermidine [cytosol] | several | - | SAT2 | -
(arm) | CoA + N1-acetylspermine -> pmet_HMR_6929 | cytosol | - | SAT1 or SAT2 | -
(No1) | pmet_HMR_6929 [cytosol] + 0.0023148 prot_P21673 [extracellular] -> acetyl-CoA [cytosol] + spermine [cytosol] | several | - | SAT1 | -
(No2) | pmet_HMR_6929 [cytosol] + 0.0023148 prot_Q96F10 [extracellular] -> acetyl-CoA [cytosol] + spermine [cytosol] | several | - | SAT2 | -
(No1) | H2O [cytosol] + N1-acetylspermine [cytosol] + O2 [cytosol] + 0.00099206 prot_Q9NWM0 [extracellular] -> acetamidopropanal [cytosol] + H2O2 [cytosol] + spermidine [cytosol] | several | - | SMOX | -
(No1) | H2O [cytosol] + N1,N12-diacetylspermine [cytosol] + O2 [cytosol] + 3.6792e-05 prot_Q9NWM0 [extracellular] -> acetamidopropanal [cytosol] + H2O2 [cytosol] + N1-acetylspermidine [cytosol] | several | - | SMOX | -
(reversible) (No2) | 5.5556e-05 prot_Q96F10 [extracellular] + pmet_HMR_6929_REV [cytosol] -> CoA [cytosol] + N1-acetylspermine [cytosol] | several | - | SAT2 | -
(No2) | 0.0001462 prot_P19623 [extracellular] + pmet_HMR_4077 [cytosol] -> 5-methylthioadenosine [cytosol] + H+ [cytosol] + spermine [cytosol] | several | - | SRM | -
(No1) | ornithine + 3.5704e-06 prot_P11926 -> CO2 + putrescine | extracellular | - | ODC1 | -
(No1) | H2O + O2 + putrescine + 2.5253e-06 prot_Q16853 -> 4-aminobutanal + H2O2 + NH3 | extracellular | - | AOC3 | -
(No1) | H2O + O2 + spermine + 2.5253e-06 prot_Q16853 -> H2O2 + NH3 + spermine monoaldehyde | extracellular | - | AOC3 | -
(No1) | H2O + O2 + spermine monoaldehyde + 2.5253e-06 prot_Q16853 -> H2O2 + NH3 + spermine dialdehyde | extracellular | - | AOC3 | -
(No1) | H2O + O2 + spermidine + 2.5253e-06 prot_Q16853 -> H2O2 + NH3 + spermidine monoaldehyde 1 | extracellular | - | AOC3 | -
(No1) | H2O + O2 + spermidine monoaldehyde 1 + 2.5253e-06 prot_Q16853 -> H2O2 + NH3 + spermidine dialdehyde | extracellular | - | AOC3 | -
(No1) | H2O + O2 + spermidine + 2.5253e-06 prot_Q16853 -> H2O2 + NH3 + spermidine monoaldehyde 2 | extracellular | - | AOC3 | -
(No1) | H2O + O2 + spermidine monoaldehyde 2 + 2.5253e-06 prot_Q16853 -> H2O2 + NH3 + spermidine dialdehyde | extracellular | - | AOC3 | -
(No1) | arginine [mitochondria] + H2O [mitochondria] + 2.4539e-07 prot_P78540 [extracellular] -> ornithine [mitochondria] + urea [mitochondria] | several | - | ARG2 | -
(No1) | AKG [mitochondria] + ornithine [mitochondria] + 2.8534e-06 prot_P04181 [extracellular] -> glutamate [mitochondria] + L-glutamate 5-semialdehyde [mitochondria] | several | - | OAT | -
(No1) | glutamate [mitochondria] + H+ [mitochondria] + NADH [mitochondria] + 2.3148e-05 prot_P30038 [extracellular] -> H2O [mitochondria] + L-glutamate 5-semialdehyde [mitochondria] + NAD+ [mitochondria] | several | - | ALDH4A1 | -
(reversible) (No1) | H2O [mitochondria] + L-glutamate 5-semialdehyde [mitochondria] + NAD+ [mitochondria] + 2.3148e-05 prot_P30038 [extracellular] -> glutamate [mitochondria] + H+ [mitochondria] + NADH [mitochondria] | several | - | ALDH4A1 | -
(No1) | ATP [mitochondria] + glutamate [mitochondria] + 3.1271e-06 prot_P54886 [extracellular] -> ADP [mitochondria] + glutamyl-5-phosphate [mitochondria] | several | - | ALDH18A1 | -
(No1) | glutamyl-5-phosphate [mitochondria] + H+ [mitochondria] + NADPH [mitochondria] + 3.1271e-06 prot_P54886 [extracellular] -> L-glutamate 5-semialdehyde [mitochondria] + NADP+ [mitochondria] + Pi [mitochondria] | several | - | ALDH18A1 | -
(reversible) (No1) | glutamate [mitochondria] + L-glutamate 5-semialdehyde [mitochondria] + 2.8534e-06 prot_P04181 [extracellular] -> AKG [mitochondria] + ornithine [mitochondria] | several | - | OAT | -
(arm) | AKG + O2 + proline -> pmet_HMR_4777 | mitochondria | - | P4HA2 or P4HA1 | -
(No1) | 3.5613e-05 prot_O15460 [extracellular] + pmet_HMR_4777 [mitochondria] -> CO2 [mitochondria] + succinate [mitochondria] + trans-4-hydroxy-L-proline [mitochondria] | several | - | P4HA2 | -
HMR 4783 | 2 H+ + O2 + trans-4-hydroxy-L-proline -> 2 H2O + L-1-pyrroline-3-hydroxy-5-carboxylate | mitochondria | 1.5.99.- | - | -
(No1) | 2 H2O [mitochondria] + L-1-pyrroline-3-hydroxy-5-carboxylate [mitochondria] + NAD+ [mitochondria] + 2.3148e-05 prot_P30038 [extracellular] -> H+ [mitochondria] + L-erythro-4-hydroxyglutamate [mitochondria] + NADH [mitochondria] | several | - | ALDH4A1 | -
(arm) | AKG + L-erythro-4-hydroxyglutamate -> pmet_HMR_4786 | mitochondria | - | GOT1 or GOT2 | -
(No1) | 8.6266e-07 prot_P17174 [extracellular] + pmet_HMR_4786 [mitochondria] -> 4-hydroxy-2-oxoglutarate [mitochondria] + glutamate [mitochondria] | several | - | GOT1 | -
(No1) | 4-hydroxy-2-oxoglutarate [mitochondria] + 4.5537e-05 prot_Q86XE5 [extracellular] -> glyoxalate [mitochondria] + pyruvate [mitochondria] | several | - | HOGA1 | -
(No2) | 6.3131e-07 prot_P00505 [extracellular] + pmet_HMR_4786 [mitochondria] -> 4-hydroxy-2-oxoglutarate [mitochondria] + glutamate [mitochondria] | several | - | GOT2 | -
(No1) | H+ [mitochondria] + L-erythro-4-hydroxyglutamate [mitochondria] + NADH [mitochondria] + 2.3148e-05 prot_P30038 [extracellular] -> H2O [mitochondria] + L-4-hydroxyglutamate semialdehyde [mitochondria] + NAD+ [mitochondria] | several | - | ALDH4A1 | -
(reversible) (No1) | L-4-hydroxyglutamate semialdehyde [mitochondria] + 2.3148e-05 prot_P30038 [extracellular] -> H2O [mitochondria] + L-1-pyrroline-3-hydroxy-5-carboxylate [mitochondria] | several | - | ALDH4A1 | -
(No1) | 2 H2O [mitochondria] + L-1-pyrroline-3-hydroxy-5-carboxylate [mitochondria] + NADP+ [mitochondria] + 9.2593e-05 prot_P30038 [extracellular] -> H+ [mitochondria] + L-erythro-4-hydroxyglutamate [mitochondria] + NADPH [mitochondria] | several | - | ALDH4A1 | -
(No1) | L-erythro-4-hydroxyglutamate [mitochondria] + OAA [mitochondria] + 6.3131e-07 prot_P00505 [extracellular] -> 4-hydroxy-2-oxoglutarate [mitochondria] + aspartate [mitochondria] | several | - | GOT2 | -
(No1) | H2O [mitochondria] + L-1-pyrroline-3-hydroxy-5-carboxylate [mitochondria] + 2.3148e-05 prot_P30038 [extracellular] -> L-4-hydroxyglutamate semialdehyde [mitochondria] | several | - | ALDH4A1 | -
(reversible) (No1) | H2O [mitochondria] + L-4-hydroxyglutamate semialdehyde [mitochondria] + NAD+ [mitochondria] + 2.3148e-05 prot_P30038 [extracellular] -> H+ [mitochondria] + L-erythro-4-hydroxyglutamate [mitochondria] + NADH [mitochondria] | several | - | ALDH4A1 | -
(arm) | NAD+ + trans-4-hydroxy-L-proline -> pmet_HMR_4779 | mitochondria | - | PYCR3 or PYCR2 or PYCR1 | -
(No1) | 1.2742e-06 prot_Q53H96 [extracellular] + pmet_HMR_4779 [mitochondria] -> H+ [mitochondria] + L-1-pyrroline-3-hydroxy-5-carboxylate [mitochondria] + NADH [mitochondria] | several | - | PYCR3 | -
(No2) | 1.2742e-06 prot_Q96C36 [extracellular] + pmet_HMR_4779 [mitochondria] -> H+ [mitochondria] + L-1-pyrroline-3-hydroxy-5-carboxylate [mitochondria] + NADH [mitochondria] | several | - | PYCR2 | -
(No3) | 1.2742e-06 prot_P32322 [extracellular] + pmet_HMR_4779 [mitochondria] -> H+ [mitochondria] + L-1-pyrroline-3-hydroxy-5-carboxylate [mitochondria] + NADH [mitochondria] | several | - | PYCR1 | -
(arm) | NADP+ + trans-4-hydroxy-L-proline -> pmet_HMR_4781 | mitochondria | - | PYCR3 or PYCR2 or PYCR1 | -
(No1) | 5.0505e-06 prot_Q53H96 [extracellular] + pmet_HMR_4781 [mitochondria] -> H+ [mitochondria] + L-1-pyrroline-3-hydroxy-5-carboxylate [mitochondria] + NADPH [mitochondria] | several | - | PYCR3 | -
(No2) | 5.0505e-06 prot_Q96C36 [extracellular] + pmet_HMR_4781 [mitochondria] -> H+ [mitochondria] + L-1-pyrroline-3-hydroxy-5-carboxylate [mitochondria] + NADPH [mitochondria] | several | - | PYCR2 | -
(No3) | 5.0505e-06 prot_P32322 [extracellular] + pmet_HMR_4781 [mitochondria] -> H+ [mitochondria] + L-1-pyrroline-3-hydroxy-5-carboxylate [mitochondria] + NADPH [mitochondria] | several | - | PYCR1 | -
(No2) | 3.5613e-05 prot_P13674 [extracellular] + pmet_HMR_4777 [mitochondria] -> CO2 [mitochondria] + succinate [mitochondria] + trans-4-hydroxy-L-proline [mitochondria] | several | - | P4HA1 | -
(reversible) (No1) | L-glutamate 5-semialdehyde [mitochondria] + 3.9683e-05 prot_P30038 [extracellular] -> 1-pyrroline-5-carboxylate [mitochondria] + H2O [mitochondria] | several | - | ALDH4A1 | -
(No1) | 1-pyrroline-5-carboxylate [mitochondria] + H2O [mitochondria] + 0.00018519 prot_P30038 [extracellular] -> L-glutamate 5-semialdehyde [mitochondria] | several | - | ALDH4A1 | -
(arm) | 1-pyrroline-5-carboxylate + H+ + NADH -> pmet_HMR_3837 | mitochondria | - | PYCR3 or PYCR2 or PYCR1 | -
(No1) | 1.2742e-06 prot_Q53H96 [extracellular] + pmet_HMR_3837 [mitochondria] -> NAD+ [mitochondria] + proline [mitochondria] | several | - | PYCR3 | -
(arm) | FAD + proline -> pmet_HMR_8611 | mitochondria | - | PRODH or PRODH2 | -
(No1) | 8.2919e-06 prot_O43272 [extracellular] + pmet_HMR_8611 [mitochondria] -> 1-pyrroline-5-carboxylate [mitochondria] + FADH2 [mitochondria] | several | - | PRODH | -
(arm) | 1-pyrroline-5-carboxylate + ubiquinol -> pmet_HMR_3838 | mitochondria | - | PRODH or PRODH2 | -
(No1) | pmet_HMR_3838 [mitochondria] + 8.2919e-06 prot_O43272 [extracellular] -> proline [mitochondria] + ubiquinone [mitochondria] | several | - | PRODH | -
(reversible) (arm) | proline + ubiquinone -> pmet_HMR_3838_REV | mitochondria | - | PRODH or PRODH2 | -
(reversible) (No1) | 8.2919e-06 prot_O43272 [extracellular] + pmet_HMR_3838_REV [mitochondria] -> 1-pyrroline-5-carboxylate [mitochondria] + ubiquinol [mitochondria] | several | - | PRODH | -
(arm) | 1-pyrroline-5-carboxylate + H+ + NADPH -> pmet_HMR_8609 | mitochondria | - | PYCR3 or PYCR2 or PYCR1 | -
(No1) | 3.7538e-06 prot_Q53H96 [extracellular] + pmet_HMR_8609 [mitochondria] -> NADP+ [mitochondria] + proline [mitochondria] | several | - | PYCR3 | -
(No2) | 3.7538e-06 prot_Q96C36 [extracellular] + pmet_HMR_8609 [mitochondria] -> NADP+ [mitochondria] + proline [mitochondria] | several | - | PYCR2 | -
(No3) | 3.7538e-06 prot_P32322 [extracellular] + pmet_HMR_8609 [mitochondria] -> NADP+ [mitochondria] + proline [mitochondria] | several | - | PYCR1 | -
(reversible) (No2) | 8.2919e-06 prot_Q9UF12 [extracellular] + pmet_HMR_3838_REV [mitochondria] -> 1-pyrroline-5-carboxylate [mitochondria] + ubiquinol [mitochondria] | several | - | PRODH2 | -
(No2) | pmet_HMR_3838 [mitochondria] + 8.2919e-06 prot_Q9UF12 [extracellular] -> proline [mitochondria] + ubiquinone [mitochondria] | several | - | PRODH2 | -
(No2) | 8.2919e-06 prot_Q9UF12 [extracellular] + pmet_HMR_8611 [mitochondria] -> 1-pyrroline-5-carboxylate [mitochondria] + FADH2 [mitochondria] | several | - | PRODH2 | -
(No2) | 1.2742e-06 prot_Q96C36 [extracellular] + pmet_HMR_3837 [mitochondria] -> NAD+ [mitochondria] + proline [mitochondria] | several | - | PYCR2 | -
(No3) | 1.2742e-06 prot_P32322 [extracellular] + pmet_HMR_3837 [mitochondria] -> NAD+ [mitochondria] + proline [mitochondria] | several | - | PYCR1 | -
(No1) | FAD [mitochondria] + sarcosine [mitochondria] + THF [mitochondria] + 0.0042735 prot_Q9UL12 [extracellular] -> 5,10-methylene-THF [mitochondria] + FADH2 [mitochondria] + glycine [mitochondria] | several | - | SARDH | -
HMR_6957 | CoA + N1,N12-diacetylspermine -> acetyl-CoA + N1-acetylspermine | peroxisome | - | - | -
(reversible) | acetyl-CoA + N1-acetylspermine -> CoA + N1,N12-diacetylspermine | peroxisome | - | - | -
(No1) | H2O [peroxisome] + N1,N12-diacetylspermine [peroxisome] + O2 [peroxisome] + 3.6792e-05 prot_Q9NWM0 [extracellular] -> acetamidopropanal [peroxisome] + H2O2 [peroxisome] + N1-acetylspermidine [peroxisome] | several | - | SMOX | -
(arm) | CoA + N1-acetylspermidine -> pmet_HMR_6939 | peroxisome | - | SAT1 or SAT2 | -
(No1) | 4.9383e-06 prot_P21673 [extracellular] + pmet_HMR_6939 [peroxisome] -> acetyl-CoA [peroxisome] + spermidine [peroxisome] | several | - | SAT1 | -
(reversible) (arm) | acetyl-CoA + spermine -> pmet_HMR_6930_REV | peroxisome | - | SAT1 or SAT2 | -
(reversible) (No1) | 5.5556e-05 prot_P21673 [extracellular] + pmet_HMR_6930_REV [peroxisome] -> CoA [peroxisome] + N1-acetylspermine [peroxisome] | several | - | SAT1 | -
(arm) | CoA + N1-acetylspermine -> pmet_HMR_6930 | peroxisome | - | SAT1 or SAT2 | -
(No1) | 0.0023148 prot_P21673 [extracellular] + pmet_HMR_6930 [peroxisome] -> acetyl-CoA [peroxisome] + spermine [peroxisome] | several | - | SAT1 | -
(reversible) (arm) | acetyl-CoA + spermidine -> pmet_HMR_6939_REV | peroxisome | - | SAT1 or SAT2 | -
(reversible) (No1) | 3.1928e-05 prot_P21673 [extracellular] + pmet_HMR_6939_REV [peroxisome] -> CoA [peroxisome] + N1-acetylspermidine [peroxisome] | several | - | SAT1 | -
(reversible) (No2) | 3.1928e-05 prot_Q96F10 [extracellular] + pmet_HMR_6939_REV [peroxisome] -> CoA [peroxisome] + N1-acetylspermidine [peroxisome] | several | - | SAT2 | -
(No1) | H2O [peroxisome] + O2 [peroxisome] + spermine [peroxisome] + 2.5253e-06 prot_Q16853 [extracellular] -> H2O2 [peroxisome] + NH3 [peroxisome] + spermine monoaldehyde [peroxisome] | several | - | AOC3 | -
(No1) | H2O [peroxisome] + O2 [peroxisome] + spermine monoaldehyde [peroxisome] + 2.5253e-06 prot_Q16853 [extracellular] -> H2O2 [peroxisome] + NH3 [peroxisome] + spermine dialdehyde [peroxisome] | several | - | AOC3 | -
(No2) | 0.0023148 prot_Q96F10 [extracellular] + pmet_HMR_6930 [peroxisome] -> acetyl-CoA [peroxisome] + spermine [peroxisome] | several | - | SAT2 | -
(No1) | H2O [peroxisome] + N1-acetylspermine [peroxisome] + O2 [peroxisome] + 0.00099206 prot_Q9NWM0 [extracellular] -> acetamidopropanal [peroxisome] + H2O2 [peroxisome] + spermidine [peroxisome] | several | - | SMOX | -
(No1) | H2O [peroxisome] + O2 [peroxisome] + spermidine [peroxisome] + 2.5253e-06 prot_Q16853 [extracellular] -> H2O2 [peroxisome] + NH3 [peroxisome] + spermidine monoaldehyde 1 [peroxisome] | several | - | AOC3 | -
(No1) | H2O [peroxisome] + O2 [peroxisome] + spermidine monoaldehyde 1 [peroxisome] + 2.5253e-06 prot_Q16853 [extracellular] -> H2O2 [peroxisome] + NH3 [peroxisome] + spermidine dialdehyde [peroxisome] | several | - | AOC3 | -
(No1) | H2O [peroxisome] + O2 [peroxisome] + spermidine [peroxisome] + 2.5253e-06 prot_Q16853 [extracellular] -> H2O2 [peroxisome] + NH3 [peroxisome] + spermidine monoaldehyde 2 [peroxisome] | several | - | AOC3 | -
(No1) | H2O [peroxisome] + O2 [peroxisome] + spermidine monoaldehyde 2 [peroxisome] + 2.5253e-06 prot_Q16853 [extracellular] -> H2O2 [peroxisome] + NH3 [peroxisome] + spermidine dialdehyde [peroxisome] | several | - | AOC3 | -
(reversible) (No2) | 5.5556e-05 prot_Q96F10 [extracellular] + pmet_HMR_6930_REV [peroxisome] -> CoA [peroxisome] + N1-acetylspermine [peroxisome] | several | - | SAT2 | -
(No2) | 4.9383e-06 prot_Q96F10 [extracellular] + pmet_HMR_6939 [peroxisome] -> acetyl-CoA [peroxisome] + spermidine [peroxisome] | several | - | SAT2 | -
(No1) | arginine [cytosol] + H2O [cytosol] + 2.4539e-07 prot_P78540 [extracellular] -> ornithine [cytosol] + urea [cytosol] | several | - | ARG2 | -
(No1) | ornithine [cytosol] + 3.5704e-06 prot_P11926 [extracellular] -> CO2 [cytosol] + putrescine [cytosol] | several | - | ODC1 | -
(No1) | 1-pyrroline-5-carboxylate [cytosol] + H2O [cytosol] + 0.00018519 prot_P30038 [extracellular] -> L-glutamate 5-semialdehyde [cytosol] | several | - | ALDH4A1 | -
(reversible) (No1) | L-glutamate 5-semialdehyde [cytosol] + 3.9683e-05 prot_P30038 [extracellular] -> 1-pyrroline-5-carboxylate [cytosol] + H2O [cytosol] | several | - | ALDH4A1 | -
(arm) | 1-pyrroline-5-carboxylate + H+ + NADPH -> pmet_HMR_3833 | cytosol | - | PYCR3 or PYCR2 or PYCR1 | -
(No1) | pmet_HMR_3833 [cytosol] + 3.7538e-06 prot_Q53H96 [extracellular] -> NADP+ [cytosol] + proline [cytosol] | several | - | PYCR3 | -
(arm) | AKG + O2 + proline -> pmet_HMR_4776 | cytosol | - | P4HA2 or P4HA1 | -
(No1) | pmet_HMR_4776 [cytosol] + 3.5613e-05 prot_O15460 [extracellular] -> CO2 [cytosol] + succinate [cytosol] + trans-4-hydroxy-L-proline [cytosol] | several | - | P4HA2 | -
(arm) | NAD+ + trans-4-hydroxy-L-proline -> pmet_HMR_4778 | cytosol | - | PYCR3 or PYCR2 or PYCR1 | -
(No1) | 1.2742e-06 prot_Q53H96 [extracellular] + pmet_HMR_4778 [cytosol] -> H+ [cytosol] + L-1-pyrroline-3-hydroxy-5-carboxylate [cytosol] + NADH [cytosol] | several | - | PYCR3 | -
(No2) | 1.2742e-06 prot_Q96C36 [extracellular] + pmet_HMR_4778 [cytosol] -> H+ [cytosol] + L-1-pyrroline-3-hydroxy-5-carboxylate [cytosol] + NADH [cytosol] | several | - | PYCR2 | -
(No3) | 1.2742e-06 prot_P32322 [extracellular] + pmet_HMR_4778 [cytosol] -> H+ [cytosol] + L-1-pyrroline-3-hydroxy-5-carboxylate [cytosol] + NADH [cytosol] | several | - | PYCR1 | -
(arm) | NADP+ + trans-4-hydroxy-L-proline -> pmet_HMR_4780 | cytosol | - | PYCR3 or PYCR2 or PYCR1 | -
(No1) | 5.0505e-06 prot_Q53H96 [extracellular] + pmet_HMR_4780 [cytosol] -> H+ [cytosol] + L-1-pyrroline-3-hydroxy-5-carboxylate [cytosol] + NADPH [cytosol] | several | - | PYCR3 | -
(No2) | 5.0505e-06 prot_Q96C36 [extracellular] + pmet_HMR_4780 [cytosol] -> H+ [cytosol] + L-1-pyrroline-3-hydroxy-5-carboxylate [cytosol] + NADPH [cytosol] | several | - | PYCR2 | -
(No3) | 5.0505e-06 prot_P32322 [extracellular] + pmet_HMR_4780 [cytosol] -> H+ [cytosol] + L-1-pyrroline-3-hydroxy-5-carboxylate [cytosol] + NADPH [cytosol] | several | - | PYCR1 | -
(No2) | pmet_HMR_4776 [cytosol] + 3.5613e-05 prot_P13674 [extracellular] -> CO2 [cytosol] + succinate [cytosol] + trans-4-hydroxy-L-proline [cytosol] | several | - | P4HA1 | -
(No1) | FAD [cytosol] + proline [cytosol] + 8.2919e-06 prot_Q9UF12 [extracellular] -> 1-pyrroline-5-carboxylate [cytosol] + FADH2 [cytosol] | several | - | PRODH2 | -
(arm) | 1-pyrroline-5-carboxylate + H+ + NADH -> pmet_HMR_3835 | cytosol | - | PYCR3 or PYCR2 or PYCR1 | -
(No1) | 1.2742e-06 prot_Q53H96 [extracellular] + pmet_HMR_3835 [cytosol] -> NAD+ [cytosol] + proline [cytosol] | several | - | PYCR3 | -
(No2) | 1.2742e-06 prot_Q96C36 [extracellular] + pmet_HMR_3835 [cytosol] -> NAD+ [cytosol] + proline [cytosol] | several | - | PYCR2 | -
(No3) | 1.2742e-06 prot_P32322 [extracellular] + pmet_HMR_3835 [cytosol] -> NAD+ [cytosol] + proline [cytosol] | several | - | PYCR1 | -
(No2) | pmet_HMR_3833 [cytosol] + 3.7538e-06 prot_Q96C36 [extracellular] -> NADP+ [cytosol] + proline [cytosol] | several | - | PYCR2 | -
(No3) | pmet_HMR_3833 [cytosol] + 3.7538e-06 prot_P32322 [extracellular] -> NADP+ [cytosol] + proline [cytosol] | several | - | PYCR1 | -
(No1) | H+ [cytosol] + 2 N-(omega)-hydroxyarginine [cytosol] + NADPH [cytosol] + 2 O2 [cytosol] + 1.177e-05 prot_P29474 [extracellular] -> 2 citrulline [cytosol] + 2 H2O [cytosol] + NADP+ [cytosol] + 2 NO [cytosol] | several | - | NOS3 | -
(No1) | arginine [cytosol] + H+ [cytosol] + NADPH [cytosol] + O2 [cytosol] + 1.177e-05 prot_P29474 [extracellular] -> H2O [cytosol] + N-(omega)-hydroxyarginine [cytosol] + NADP+ [cytosol] | several | - | NOS3 | -
(reversible) (No1) | H2O [cytosol] + N-(omega)-hydroxyarginine [cytosol] + NADP+ [cytosol] + 6.5669e-06 prot_P29474 [extracellular] -> arginine [cytosol] + H+ [cytosol] + NADPH [cytosol] + O2 [cytosol] | several | - | NOS3 | -
(No1) | creatine [cytosol] + SAH [cytosol] + 7.3099e-05 prot_Q14353 [extracellular] -> guanidinoacetate [cytosol] + SAM [cytosol] | several | - | GAMT | -
(reversible) (No1) | guanidinoacetate [cytosol] + SAM [cytosol] + 0.0034294 prot_Q14353 [extracellular] -> creatine [cytosol] + SAH [cytosol] | several | - | GAMT | -
(No1) | 4-aminobutyrate [cytosol] + ATP [cytosol] + histidine [cytosol] + 5.9577e-05 prot_A5YM72 [extracellular] -> AMP [cytosol] + homocarnosine [cytosol] + PPi [cytosol] | several | - | CARNS1 | -
(No1) | H2O [cytosol] + homocarnosine [cytosol] + 4.4803e-06 prot_Q96KP4 [extracellular] -> 4-aminobutyrate [cytosol] + histidine [cytosol] | several | - | CNDP2 | -
(arm) | ADP + creatine-phosphate + 2 H+ -> pmet_HMR_8427 | mitochondria | - | CKM or CKMT2 or CKB or CKMT1B | -
(No1) | pmet_HMR_8427 [mitochondria] + 5.7475e-07 prot_P06732 [extracellular] -> ATP [mitochondria] + creatine [mitochondria] | several | - | CKM | -
(reversible) (arm) | ATP + creatine -> pmet_HMR_8427_REV | mitochondria | - | CKM or CKMT2 or CKB or CKMT1B | -
(reversible) (No1) | 6.6613e-07 prot_P06732 [extracellular] + pmet_HMR_8427_REV [mitochondria] -> ADP [mitochondria] + creatine-phosphate [mitochondria] + 2 H+ [mitochondria] | several | - | CKM | -
(reversible) (No2) | 6.6613e-07 prot_P17540 [extracellular] + pmet_HMR_8427_REV [mitochondria] -> ADP [mitochondria] + creatine-phosphate [mitochondria] + 2 H+ [mitochondria] | several | - | CKMT2 | -
(reversible) (No3) | 6.6613e-07 prot_P12277 [extracellular] + pmet_HMR_8427_REV [mitochondria] -> ADP [mitochondria] + creatine-phosphate [mitochondria] + 2 H+ [mitochondria] | several | - | CKB | -
(reversible) (No4) | 6.6613e-07 prot_P12532 [extracellular] + pmet_HMR_8427_REV [mitochondria] -> ADP [mitochondria] + creatine-phosphate [mitochondria] + 2 H+ [mitochondria] | several | - | CKMT1B | -
(No2) | pmet_HMR_8427 [mitochondria] + 5.7475e-07 prot_P17540 [extracellular] -> ATP [mitochondria] + creatine [mitochondria] | several | - | CKMT2 | -
(No3) | pmet_HMR_8427 [mitochondria] + 5.7475e-07 prot_P12277 [extracellular] -> ATP [mitochondria] + creatine [mitochondria] | several | - | CKB | -
(No4) | pmet_HMR_8427 [mitochondria] + 5.7475e-07 prot_P12532 [extracellular] -> ATP [mitochondria] + creatine [mitochondria] | several | - | CKMT1B | -

Genes: AZIN2, ALDH4A1, OAT, ARG2, PYCR3, PYCR2, PYCR1, PRODH, PRODH2, ALDH18A1, CA5B, CA5A, NOS3, AMD1, SRM, SMS, ODC1, AOC3, AGMAT, GAMT, CARNS1, CNDP2, P4HA2, P4HA1, GOT1, GOT2, HOGA1, MTAP, SAT1, SAT2, SMOX, CKM, CKMT2, CKB, CKMT1B, SARDH, MAOB, MAOA, ALDH3A2, ALDH2, ALDH1B1, ALDH9A1, ALDH7A1